Pathway: Metabolic pathways - Microbacterium aurum (part 2 of 7)
KEGG pathway maur01100
Organism: Microbacterium aurum (Prokaryotes > Bacteria > Actinomycetota > Microbacterium)
The steps and any description are KEGG's general ones. This genome's genes are matched to them by orthology.

Siroheme biosynthesis, glutamyl-tRNA => siroheme (module M00846, complete in this genome)
Step 3: 5-Aminolevulinate <=> Porphobilinogen. 2 5-Aminolevulinate <=> Porphobilinogen + 2 H2O (R00036, EC 4.2.1.24). Catalysed by porphobilinogen synthase: BOH66_06750.
Step 4: Porphobilinogen <=> Hydroxymethylbilane. 4 Porphobilinogen + H2O <=> Hydroxymethylbilane + 4 Ammonia (R00084, EC 2.5.1.61). Catalysed by hydroxymethylbilane synthase: BOH66_06740.
Step 5: Hydroxymethylbilane <=> Uroporphyrinogen III. Hydroxymethylbilane <=> Uroporphyrinogen III + H2O (R03165, EC 4.2.1.75). Catalysed by uroporphyrinogen-III synthase: BOH66_01760, BOH66_05770, BOH66_06745.
Step 6: Uroporphyrinogen III <=> Precorrin 2. 2 S-Adenosyl-L-methionine + Uroporphyrinogen III <=> 2 S-Adenosyl-L-homocysteine + Precorrin 2 (R03194, EC 2.1.1.107). Catalysed by uroporphyrin-III C-methyltransferase / precorrin-2 dehydrogenase / sirohydrochlorin ferrochelatase: BOH66_05775.
Step 7: Precorrin 2 <=> Sirohydrochlorin. Precorrin 2 + NAD+ <=> Sirohydrochlorin + NADH + H+ (R03947, EC 1.3.1.76). Catalysed by uroporphyrin-III C-methyltransferase / precorrin-2 dehydrogenase / sirohydrochlorin ferrochelatase: BOH66_05775.
Step 8: Sirohydrochlorin <=> Siroheme. Siroheme + 2 H+ <=> Fe2+ + Sirohydrochlorin (R02864, EC 4.99.1.4). Catalysed by uroporphyrin-III C-methyltransferase / precorrin-2 dehydrogenase / sirohydrochlorin ferrochelatase: BOH66_05775.

UDP-MurNAc biosynthesis, Fru-6P => UDP-MurNAc (module M00995, complete in this genome)
Step 1: D-Fructose 6-phosphate <=> D-Glucosamine 6-phosphate. L-Glutamine + D-Fructose 6-phosphate <=> L-Glutamate + D-Glucosamine 6-phosphate (R00768, EC 2.6.1.16). Catalysed by glutamine---fructose-6-phosphate transaminase (isomerizing): BOH66_13775.
Step 2: D-Glucosamine 6-phosphate <=> alpha-D-Glucosamine 1-phosphate. alpha-D-Glucosamine 1-phosphate <=> D-Glucosamine 6-phosphate (R02060, EC 5.4.2.10). Catalysed by phosphoglucosamine mutase: BOH66_13920.
Step 3: alpha-D-Glucosamine 1-phosphate <=> N-Acetyl-alpha-D-glucosamine 1-phosphate. Acetyl-CoA + alpha-D-Glucosamine 1-phosphate <=> CoA + N-Acetyl-alpha-D-glucosamine 1-phosphate (R05332, EC 2.3.1.157). Catalysed by bifunctional UDP-N-acetylglucosamine pyrophosphorylase / glucosamine-1-phosphate N-acetyltransferase: BOH66_06820.
Step 4: N-Acetyl-alpha-D-glucosamine 1-phosphate <=> UDP-N-acetyl-alpha-D-glucosamine. UTP + N-Acetyl-alpha-D-glucosamine 1-phosphate <=> Diphosphate + UDP-N-acetyl-alpha-D-glucosamine (R00416, EC 2.7.7.23). Catalysed by bifunctional UDP-N-acetylglucosamine pyrophosphorylase / glucosamine-1-phosphate N-acetyltransferase: BOH66_06820.
Step 5: UDP-N-acetyl-alpha-D-glucosamine <=> UDP-N-acetyl-3-(1-carboxyvinyl)-D-glucosamine. Phosphoenolpyruvate + UDP-N-acetyl-alpha-D-glucosamine <=> UDP-N-acetyl-3-(1-carboxyvinyl)-D-glucosamine + Orthophosphate (R00660, EC 2.5.1.7). Catalysed by UDP-N-acetylglucosamine 1-carboxyvinyltransferase: BOH66_08650.
Step 6: UDP-N-acetyl-3-(1-carboxyvinyl)-D-glucosamine <=> UDP-N-acetylmuramate. UDP-N-acetylmuramate + NAD+ <=> UDP-N-acetyl-3-(1-carboxyvinyl)-D-glucosamine + NADH + H+ (R03191, EC 1.3.1.98). Catalysed by UDP-N-acetylmuramate dehydrogenase: BOH66_04415. Alternatively: UDP-N-acetylmuramate + NADP+ <=> UDP-N-acetyl-3-(1-carboxyvinyl)-D-glucosamine + NADPH + H+ (R03192, EC 1.3.1.98). Catalysed by UDP-N-acetylmuramate dehydrogenase: BOH66_04415.

Methylcitrate cycle (module M00982, complete in this genome)
Step 1: Oxaloacetate + Propanoyl-CoA <=> 2-Methylcitrate. Reaction R00931. No gene is listed for this step.
Step 2: 2-Methylcitrate <=> 2-Methyl-trans-aconitate. Reaction R11263. No gene is listed for this step.
Step 3: 2-Methyl-trans-aconitate <=> (Z)-But-2-ene-1,2,3-tricarboxylate. Reaction R11264. No gene is listed for this step.
  Alternative to steps 2-3: 2-Methylcitrate <=> (Z)-But-2-ene-1,2,3-tricarboxylate. 2-Methylcitrate <=> (Z)-But-2-ene-1,2,3-tricarboxylate + H2O (R04424, EC 4.2.1.79). Catalysed by 2-methylcitrate dehydratase: BOH66_01995.
Step 4: (Z)-But-2-ene-1,2,3-tricarboxylate <=> (2S,3R)-3-Hydroxybutane-1,2,3-tricarboxylate. (2S,3R)-3-Hydroxybutane-1,2,3-tricarboxylate <=> (Z)-But-2-ene-1,2,3-tricarboxylate + H2O (R04425, EC 4.2.1.99). Catalysed by aconitate hydratase A / 2-methylisocitrate dehydratase: acnA.
Step 5: (2S,3R)-3-Hydroxybutane-1,2,3-tricarboxylate <=> Succinate. (2S,3R)-3-Hydroxybutane-1,2,3-tricarboxylate <=> Pyruvate + Succinate (R00409, EC 4.1.3.30). Catalysed by isocitrate/methylisocitrate lyase: BOH66_04450; methylisocitrate lyase: BOH66_02000.
Step 6: Succinate <=> Fumarate. Reaction R02164 (BOH66_13160, BOH66_13165, BOH66_13150, BOH66_13155), as in step 8 of module M00009.
Step 7: Fumarate <=> (S)-Malate. Reaction R01082 (aspA), as in step 9 of module M00009.
Step 8: (S)-Malate <=> Oxaloacetate. Reaction R00342 (BOH66_15415), as in step 10 of module M00009. Alternatively: Reaction R00361 (BOH66_05055), as in step 10 of module M00009.

Glyoxylate cycle (module M00012, complete in this genome)
Step 1: Acetyl-CoA + Oxaloacetate <=> Citrate. Reaction R00351 (BOH66_07405), as in step 1 of module M00009.
Step 2: Citrate <=> cis-Aconitate. Reaction R01325 (acnA), as in step 2 of module M00009.
Step 3: cis-Aconitate <=> Isocitrate. Reaction R01900 (acnA), as in step 2 of module M00009.
Step 4: Isocitrate <=> Glyoxylate. Isocitrate <=> Succinate + Glyoxylate (R00479, EC 4.1.3.1). Catalysed by isocitrate/methylisocitrate lyase: BOH66_04450.
Step 5: Acetyl-CoA + Glyoxylate <=> (S)-Malate. (S)-Malate + CoA <=> Acetyl-CoA + H2O + Glyoxylate (R00472, EC 2.3.3.9). Catalysed by malate synthase: BOH66_04455.
Step 6: (S)-Malate <=> Oxaloacetate. Reaction R00342 (BOH66_15415), as in step 10 of module M00009.

Pyrimidine deoxyribonucleotide biosynthesis, UDP => dTTP (module M00938, complete in this genome)
Step 1: UDP <=> dUDP. Reaction R02018 (BOH66_06195, BOH66_06200), as in step 7 of module M00053.
Step 2: dUDP <=> dUTP. Reaction R02331 (BOH66_09265), as in step 8 of module M00053.
Step 3: dUTP <=> dUMP. dUTP + H2O <=> dUMP + Diphosphate (R02100, EC 3.6.1.23). Catalysed by dUTP diphosphatase: BOH66_09810.
Step 4: dUMP <=> dTMP. dUMP + 5,10-Methylenetetrahydrofolate <=> Dihydrofolate + dTMP (R02101, EC 2.1.1.45). Catalysed by thymidylate synthase: BOH66_11825.
Step 5: dTMP <=> dTDP. ATP + dTMP <=> ADP + dTDP (R02094, EC 2.7.4.9). Catalysed by dTMP kinase: BOH66_05275, BOH66_16175.
Step 6: dTDP <=> dTTP. ATP + dTDP <=> ADP + dTTP (R02093, EC 2.7.4.6). Catalysed by nucleoside-diphosphate kinase: BOH66_09265.

Ornithine-ammonia cycle (module M00978, complete in this genome)
Step 1: Ammonia <=> L-Glutamine. ATP + L-Glutamate + Ammonia <=> ADP + Orthophosphate + L-Glutamine (R00253, EC 6.3.1.2). Catalysed by glutamine synthetase: BOH66_09700, BOH66_09710.
Step 2: L-Glutamine <=> Carbamoyl phosphate. 2 ATP + L-Glutamine + HCO3- + H2O <=> 2 ADP + Orthophosphate + L-Glutamate + Carbamoyl phosphate (R00575, EC 6.3.5.5). Catalysed by carbamoyl-phosphate synthase large subunit: BOH66_10155; carbamoyl-phosphate synthase small subunit: BOH66_10150.
Step 3: Carbamoyl phosphate <=> L-Citrulline. Carbamoyl phosphate + L-Ornithine <=> Orthophosphate + L-Citrulline (R01398, EC 2.1.3.3). Catalysed by ornithine carbamoyltransferase: BOH66_11600.
Step 4: L-Citrulline <=> N-(L-Arginino)succinate. ATP + L-Citrulline + L-Aspartate <=> AMP + Diphosphate + N-(L-Arginino)succinate (R01954, EC 6.3.4.5). Catalysed by argininosuccinate synthase: BOH66_15905.
Step 5: N-(L-Arginino)succinate <=> L-Arginine. N-(L-Arginino)succinate <=> Fumarate + L-Arginine (R01086, EC 4.3.2.1). Catalysed by argininosuccinate lyase: BOH66_11590.
Step 6: L-Arginine <=> CO2 + Ammonia. L-Arginine + 2 H2O <=> L-Ornithine + CO2 + 2 Ammonia (R13308, EC 3.5.3.27). Catalysed by arginine dihydrolase: BOH66_02130.

Ornithine biosynthesis, glutamate => ornithine (module M00028, complete in this genome)
Step 1: L-Glutamate <=> N-Acetyl-L-glutamate. Acetyl-CoA + L-Glutamate <=> CoA + N-Acetyl-L-glutamate (R00259, EC 2.3.1.1). Catalysed by amino-acid N-acetyltransferase: BOH66_15090; glutamate N-acetyltransferase / amino-acid N-acetyltransferase: BOH66_11615.
Step 2: N-Acetyl-L-glutamate <=> N-Acetyl-L-glutamate 5-phosphate. ATP + N-Acetyl-L-glutamate <=> ADP + N-Acetyl-L-glutamate 5-phosphate (R02649, EC 2.7.2.8). Catalysed by acetylglutamate kinase: BOH66_11610.
Step 3: N-Acetyl-L-glutamate 5-phosphate <=> N-Acetyl-L-glutamate 5-semialdehyde. N-Acetyl-L-glutamate 5-semialdehyde + Orthophosphate + NADP+ <=> N-Acetyl-L-glutamate 5-phosphate + NADPH + H+ (R03443, EC 1.2.1.38). Catalysed by N-acetyl-gamma-glutamyl-phosphate reductase: BOH66_11620.
Step 4: N-Acetyl-L-glutamate 5-semialdehyde <=> N-Acetylornithine. N-Acetylornithine + 2-Oxoglutarate <=> N-Acetyl-L-glutamate 5-semialdehyde + L-Glutamate (R02283, EC 2.6.1.11). Catalysed by acetylornithine/N-succinyldiaminopimelate aminotransferase: BOH66_11605.
Step 5: N-Acetylornithine <=> L-Ornithine. N-Acetylornithine + L-Glutamate <=> L-Ornithine + N-Acetyl-L-glutamate (R02282, EC 2.3.1.35). Catalysed by glutamate N-acetyltransferase / amino-acid N-acetyltransferase: BOH66_11615.

Guanine ribonucleotide biosynthesis, IMP => GDP,GTP (module M00050, complete in this genome)
Step 1: IMP <=> Xanthosine 5'-phosphate. IMP + NAD+ + H2O <=> Xanthosine 5'-phosphate + NADH + H+ (R01130, EC 1.1.1.205). Catalysed by IMP dehydrogenase: BOH66_13680, BOH66_13695.
Step 2: Xanthosine 5'-phosphate <=> GMP. ATP + Xanthosine 5'-phosphate + Ammonia <=> AMP + Diphosphate + GMP (R01230, EC 6.3.5.2). Catalysed by GMP synthase (glutamine-hydrolysing): BOH66_11190, BOH66_13665, BOH66_14570. Alternatively: ATP + Xanthosine 5'-phosphate + L-Glutamine + H2O <=> AMP + Diphosphate + GMP + L-Glutamate (R01231, EC 6.3.5.2). Catalysed by GMP synthase (glutamine-hydrolysing): BOH66_11190, BOH66_13665, BOH66_14570.
Step 3: GMP <=> GDP. ATP + GMP <=> ADP + GDP (R00332, EC 2.7.4.8). Catalysed by guanylate kinase: BOH66_10165.
Step 4: GDP <=> GTP. ATP + GDP <=> ADP + GTP (R00330, EC 2.7.4.6). Catalysed by nucleoside-diphosphate kinase: BOH66_09265.

Pyrimidine ribonucleotide biosynthesis, UMP => UDP/UTP,CDP/CTP (module M00052, complete in this genome)
Step 1: UMP <=> UDP. ATP + UMP <=> ADP + UDP (R00158, EC 2.7.4.22). Catalysed by uridylate kinase: BOH66_08895.
Step 2: UDP <=> UTP. ATP + UDP <=> ADP + UTP (R00156, EC 2.7.4.6). Catalysed by nucleoside-diphosphate kinase: BOH66_09265.
Step 3: UTP <=> CTP. ATP + UTP + Ammonia <=> ADP + Orthophosphate + CTP (R00571, EC 6.3.4.2). Catalysed by CTP synthase: BOH66_11500. Alternatively: ATP + UTP + L-Glutamine + H2O <=> ADP + Orthophosphate + CTP + L-Glutamate (R00573, EC 6.3.4.2). Catalysed by CTP synthase: BOH66_11500.
Step 4: CTP <=> CDP. ATP + CDP <=> ADP + CTP (R00570, EC 2.7.4.6). Catalysed by nucleoside-diphosphate kinase: BOH66_09265.

NAD biosynthesis, aspartate => quinolinate => NAD (module M00115, complete in this genome)
Step 1: L-Aspartate <=> Iminoaspartate. L-Aspartate + Oxygen <=> Iminoaspartate + Hydrogen peroxide (R00481, EC 1.4.3.16). Catalysed by L-aspartate oxidase: BOH66_07285.
Step 2: Iminoaspartate <=> Quinolinate. Quinolinate + 2 H2O + Orthophosphate <=> Iminoaspartate + Glycerone phosphate (R04292, EC 2.5.1.72). Catalysed by quinolinate synthase: BOH66_07290.
Step 3: Quinolinate <=> Nicotinate D-ribonucleotide. Nicotinate D-ribonucleotide + Diphosphate + CO2 <=> Quinolinate + 5-Phospho-alpha-D-ribose 1-diphosphate (R03348, EC 2.4.2.19). Catalysed by nicotinate-nucleotide pyrophosphorylase (carboxylating): BOH66_07280.
Step 4: Nicotinate D-ribonucleotide <=> Deamino-NAD+. ATP + Nicotinate D-ribonucleotide <=> Diphosphate + Deamino-NAD+ (R03005, EC 2.7.7.18). Catalysed by nicotinate-nucleotide adenylyltransferase: BOH66_09315.
Step 5: Deamino-NAD+ <=> NAD+. ATP + Deamino-NAD+ + L-Glutamine + H2O <=> AMP + Diphosphate + NAD+ + L-Glutamate (R00257, EC 6.3.5.1). Catalysed by NAD+ synthase (glutamine-hydrolysing): BOH66_03940.

Coenzyme A biosynthesis, pantothenate => CoA (module M00120, complete in this genome)
Step 1: Pantothenate <=> D-4'-Phosphopantothenate. ATP + Pantothenate <=> ADP + D-4'-Phosphopantothenate (R03018, EC 2.7.1.33). Catalysed by type I pantothenate kinase: BOH66_13910.
Step 2: D-4'-Phosphopantothenate <=> (R)-4'-Phosphopantothenoyl-L-cysteine. CTP + D-4'-Phosphopantothenate + L-Cysteine <=> CMP + Diphosphate + (R)-4'-Phosphopantothenoyl-L-cysteine (R04231, EC 6.3.2.5). Catalysed by phosphopantothenoylcysteine decarboxylase / phosphopantothenate---cysteine ligase: BOH66_03805.
Step 3: (R)-4'-Phosphopantothenoyl-L-cysteine <=> Pantetheine 4'-phosphate. (R)-4'-Phosphopantothenoyl-L-cysteine <=> Pantetheine 4'-phosphate + CO2 (R03269, EC 4.1.1.36). Catalysed by phosphopantothenoylcysteine decarboxylase / phosphopantothenate---cysteine ligase: BOH66_03805.
Step 4: Pantetheine 4'-phosphate <=> Dephospho-CoA. ATP + Pantetheine 4'-phosphate <=> Diphosphate + Dephospho-CoA (R03035, EC 2.7.7.3). Catalysed by pantetheine-phosphate adenylyltransferase: BOH66_08695.
Step 5: Dephospho-CoA <=> CoA. ATP + Dephospho-CoA <=> ADP + CoA (R00130, EC 2.7.1.24). Catalysed by dephospho-CoA kinase: BOH66_10805.

Methionine degradation (module M00035, complete in this genome)
Step 1: L-Methionine <=> S-Adenosyl-L-methionine. Orthophosphate + Diphosphate + S-Adenosyl-L-methionine <=> ATP + L-Methionine + H2O (R00177, EC 2.5.1.6). Catalysed by S-adenosylmethionine synthetase: BOH66_10175.
Step 2: S-Adenosyl-L-methionine <=> S-Adenosyl-L-homocysteine. S-Adenosyl-L-methionine + DNA cytosine <=> S-Adenosyl-L-homocysteine + 5-Methylcytosine in DNA (R04858, EC 2.1.1.37). Catalysed by DNA (cytosine-5)-methyltransferase 1: BOH66_07800, BOH66_15305, BOH66_16345.
Step 3: S-Adenosyl-L-homocysteine <=> L-Homocysteine. S-Adenosyl-L-homocysteine + H2O <=> Adenosine + L-Homocysteine (R00192, EC 3.13.2.1). Catalysed by adenosylhomocysteinase: BOH66_12745.
Step 4: L-Serine + L-Homocysteine <=> L-Cystathionine. L-Serine + L-Homocysteine <=> L-Cystathionine + H2O (R01290, EC 4.2.1.22). Catalysed by cystathionine beta-synthase: BOH66_03555.

Adenine ribonucleotide biosynthesis, IMP => ADP,ATP (module M00049, complete in this genome)
Step 1: IMP <=> N6-(1,2-Dicarboxyethyl)-AMP. GTP + IMP + L-Aspartate <=> GDP + Orthophosphate + N6-(1,2-Dicarboxyethyl)-AMP (R01135, EC 6.3.4.4). Catalysed by adenylosuccinate synthase: BOH66_15895.
Step 2: N6-(1,2-Dicarboxyethyl)-AMP <=> AMP. N6-(1,2-Dicarboxyethyl)-AMP <=> Fumarate + AMP (R01083, EC 4.3.2.2). Catalysed by adenylosuccinate lyase: BOH66_00840.
Step 3: AMP <=> ADP. ATP + AMP <=> 2 ADP (R00127, EC 2.7.4.3). Catalysed by adenylate kinase: BOH66_14130.
Step 4: ADP <=> ATP. ATP + NDP <=> ADP + Nucleoside triphosphate (R00331, EC 2.7.4.6). Catalysed by nucleoside-diphosphate kinase: BOH66_09265.

Histidine degradation, histidine => N-formiminoglutamate => glutamate (module M00045, complete in this genome)
Step 1: L-Histidine <=> Urocanate. L-Histidine <=> Urocanate + Ammonia (R01168, EC 4.3.1.3). Catalysed by histidine ammonia-lyase: BOH66_06125.
Step 2: Urocanate <=> 4-Imidazolone-5-propanoate. 4-Imidazolone-5-propanoate <=> Urocanate + H2O (R02914, EC 4.2.1.49). Catalysed by urocanate hydratase: BOH66_06130.
Step 3: 4-Imidazolone-5-propanoate <=> N-Formimino-L-glutamate. 4-Imidazolone-5-propanoate + H2O <=> N-Formimino-L-glutamate (R02288, EC 3.5.2.7). Catalysed by imidazolonepropionase: BOH66_06135.
Step 4: N-Formimino-L-glutamate <=> N-Formyl-L-glutamate. Reaction R02286. No gene is listed for this step.
Step 5: N-Formyl-L-glutamate <=> L-Glutamate. Reaction R00525. No gene is listed for this step.
  Alternative to steps 4-5: N-Formimino-L-glutamate <=> L-Glutamate. N-Formimino-L-glutamate + H2O <=> L-Glutamate + Formamide (R02285, EC 3.5.3.8). Catalysed by formiminoglutamase: BOH66_06145.

UDP-Glc biosynthesis, Glc => UDP-Glc (module M00549, complete in this genome)
Step 1: alpha-D-Glucose <=> alpha-D-Glucose 6-phosphate. Reaction R01786 (BOH66_11090), as in step 1 of module M00001. Alternatively: Reaction R02189 (BOH66_09690), as in step 1 of module M00001.
Step 2: alpha-D-Glucose 6-phosphate <=> D-Glucose 1-phosphate. D-Glucose 1-phosphate <=> alpha-D-Glucose 6-phosphate (R00959, EC 5.4.2.2). Catalysed by phosphoglucomutase: BOH66_02370.
Step 3: D-Glucose 1-phosphate <=> UDP-glucose. UTP + D-Glucose 1-phosphate <=> Diphosphate + UDP-glucose (R00289, EC 2.7.7.9). Catalysed by UTP--glucose-1-phosphate uridylyltransferase: BOH66_06070.

Glycine cleavage system (module M00621, complete in this genome)
Step 1: Glycine + Lipoylprotein <=> [Protein]-S8-aminomethyldihydrolipoyllysine + CO2 (R03425, EC 1.4.4.2). Catalysed by glycine cleavage system P protein (glycine dehydrogenase): BOH66_07310.
Step 2: [Protein]-S8-aminomethyldihydrolipoyllysine + Tetrahydrofolate <=> Dihydrolipoylprotein + 5,10-Methylenetetrahydrofolate + Ammonia (R04125, EC 2.1.2.10). Catalysed by glycine cleavage system T protein (aminomethyltransferase): BOH66_07300.
Step 3: Dihydrolipoylprotein <=> Lipoylprotein. Dihydrolipoylprotein + NAD+ <=> Lipoylprotein + NADH + H+ (R03815, EC 1.8.1.4). Catalysed by dihydrolipoyl dehydrogenase: BOH66_09735, BOH66_11150.
Step 4: From the substrate of step 2: Glycine + Tetrahydrofolate <=> Ammonia + 5,10-Methylenetetrahydrofolate. Glycine + Tetrahydrofolate + NAD+ <=> 5,10-Methylenetetrahydrofolate + Ammonia + CO2 + NADH + H+ (R01221, EC 1.4.1.27). Catalysed by glycine cleavage system P protein (glycine dehydrogenase): BOH66_07310; dihydrolipoyl dehydrogenase: BOH66_09735, BOH66_11150; glycine cleavage system T protein (aminomethyltransferase): BOH66_07300; glycine cleavage system H protein: BOH66_07305.

Galactose degradation, Leloir pathway, galactose => alpha-D-glucose-1P (module M00632, complete in this genome)
Step 1: D-Galactose <=> alpha-D-Galactose (R10619, EC 5.1.3.3). Catalysed by aldose 1-epimerase: BOH66_03100, BOH66_03640.
Step 2: alpha-D-Galactose <=> alpha-D-Galactose 1-phosphate. ATP + alpha-D-Galactose <=> ADP + alpha-D-Galactose 1-phosphate (R01092, EC 2.7.1.6). Catalysed by galactokinase: BOH66_02315.
Step 3: alpha-D-Galactose 1-phosphate + UDP-glucose <=> UDP-alpha-D-galactose + D-Glucose 1-phosphate. UDP-glucose + alpha-D-Galactose 1-phosphate <=> D-Glucose 1-phosphate + UDP-alpha-D-galactose (R00955, EC 2.7.7.12). Catalysed by UDPglucose--hexose-1-phosphate uridylyltransferase: BOH66_02320.
Step 4: UDP-alpha-D-galactose <=> UDP-glucose. UDP-glucose <=> UDP-alpha-D-galactose (R00291, EC 5.1.3.2). Catalysed by UDP-glucose 4-epimerase: BOH66_02335, BOH66_12920, BOH66_13100.

Leucine biosynthesis, 2-oxoisovalerate => 2-oxoisocaproate (module M00432, complete in this genome)
Step 1: 3-Methyl-2-oxobutanoic acid + Acetyl-CoA <=> alpha-Isopropylmalate. alpha-Isopropylmalate + CoA <=> Acetyl-CoA + 3-Methyl-2-oxobutanoic acid + H2O (R01213, EC 2.3.3.13). Catalysed by 2-isopropylmalate synthase: BOH66_09465.
Step 2: alpha-Isopropylmalate => (2R,3S)-3-Isopropylmalate. alpha-Isopropylmalate <=> 2-Isopropylmaleate + H2O (R03968, EC 4.2.1.33). Catalysed by 3-isopropylmalate/(R)-2-methylmalate dehydratase large subunit: BOH66_08640; 3-isopropylmalate/(R)-2-methylmalate dehydratase small subunit: BOH66_08645. Then: (2R,3S)-3-Isopropylmalate <=> 2-Isopropylmaleate + H2O (R04001, EC 4.2.1.33). Catalysed by 3-isopropylmalate/(R)-2-methylmalate dehydratase large subunit: BOH66_08640; 3-isopropylmalate/(R)-2-methylmalate dehydratase small subunit: BOH66_08645.
Step 3: (2R,3S)-3-Isopropylmalate <=> 4-Methyl-2-oxopentanoate. (2R,3S)-3-Isopropylmalate + NAD+ <=> (2S)-2-Isopropyl-3-oxosuccinate + NADH + H+ (R04426, EC 1.1.1.85). Catalysed by 3-isopropylmalate dehydrogenase: BOH66_08185. Then: 4-Methyl-2-oxopentanoate + CO2 <=> (2S)-2-Isopropyl-3-oxosuccinate (R01652). Non-enzymatic.

dTDP-L-Rha biosynthesis, Glc-1P => dTDP-L-Rha (module M00793, complete in this genome)
Step 1: D-Glucose 1-phosphate <=> dTDP-glucose. dTTP + D-Glucose 1-phosphate <=> Diphosphate + dTDP-glucose (R02328, EC 2.7.7.24). Catalysed by glucose-1-phosphate thymidylyltransferase: BOH66_12840.
Step 2: dTDP-glucose <=> dTDP-4-oxo-6-deoxy-D-glucose. dTDP-glucose <=> dTDP-4-oxo-6-deoxy-D-glucose + H2O (R06513, EC 4.2.1.46). Catalysed by dTDP-glucose 4,6-dehydratase: BOH66_12845.
Step 3: dTDP-4-oxo-6-deoxy-D-glucose <=> dTDP-4-dehydro-beta-L-rhamnose (R06514, EC 5.1.3.13). Catalysed by dTDP-4-dehydrorhamnose 3,5-epimerase/reductase: BOH66_12850.
Step 4: dTDP-4-dehydro-beta-L-rhamnose <=> dTDP-L-rhamnose. dTDP-L-rhamnose + NADP+ <=> dTDP-4-dehydro-beta-L-rhamnose + NADPH + H+ (R02777, EC 1.1.1.133). Catalysed by dTDP-4-dehydrorhamnose 3,5-epimerase/reductase: BOH66_12850.

Glycogen biosynthesis, glucose-1P => glycogen/starch (module M00854, complete in this genome)
Step 1: D-Glucose 1-phosphate <=> UDP-glucose. Reaction R00289 (BOH66_06070), as in step 3 of module M00549.
Step 2: UDP-glucose <=> Amylose. UDP-glucose + Amylose <=> UDP + Amylose (R00292, EC 2.4.1.11). Catalysed by glycogen synthase: BOH66_13810.
Step 3: From the substrate of step 1: D-Glucose 1-phosphate <=> ADP-glucose. ATP + D-Glucose 1-phosphate <=> Diphosphate + ADP-glucose (R00948, EC 2.7.7.27). Catalysed by glucose-1-phosphate adenylyltransferase: BOH66_10555.
Step 4: ADP-glucose <=> Amylose. Reaction R02421. No gene is listed for this step.
Step 5: Amylose <=> Starch (R02110, EC 2.4.1.18). Catalysed by 1,4-alpha-glucan branching enzyme: BOH66_08945.

Lipoic acid biosynthesis, plants and bacteria, octanoyl-ACP => dihydrolipoyl-E2/H (module M00881, complete in this genome)
Step 1: Octanoyl-[acp] <=> [Lipoyl-carrier protein E2]-N6-octanoyl-L-lysine. Octanoyl-[acp] + Lipoyl-carrier protein E2 <=> [Lipoyl-carrier protein E2]-N6-octanoyl-L-lysine + Acyl-carrier protein (R12427, EC 2.3.1.181). Catalysed by lipoyl(octanoyl) transferase: BOH66_08765.
Step 2: [Lipoyl-carrier protein E2]-N6-octanoyl-L-lysine <=> Enzyme N6-(dihydrolipoyl)lysine. [Lipoyl-carrier protein E2]-N6-octanoyl-L-lysine + [Fe-S] cluster scaffold protein carrying a [4Fe-4S]2+ cluster + 2 S-Adenosyl-L-methionine + 2 Reduced [2Fe-2S] ferredoxin + 8 H+ <=> Enzyme N6-(dihydrolipoyl)lysine + [Fe-S] cluster scaffold protein + 2 Hydrogen sulfide + 4 Fe2+ + 2 L-Methionine + 2 5'-Deoxyadenosine + 2 Oxidized [2Fe-2S] ferredoxin (R12423, EC 2.8.1.8). Catalysed by lipoyl synthase: BOH66_08760.
Step 3: From the substrate of step 1: Octanoyl-[acp] <=> [Glycine cleavage system H]-N6-octanoyl-L-lysine. Octanoyl-[acp] + Glycine cleavage system H <=> [Glycine cleavage system H]-N6-octanoyl-L-lysine + Acyl-carrier protein (R12428, EC 2.3.1.181). Catalysed by lipoyl(octanoyl) transferase: BOH66_08765.
Step 4: [Glycine cleavage system H]-N6-octanoyl-L-lysine <=> Dihydrolipoylprotein. [Glycine cleavage system H]-N6-octanoyl-L-lysine + [Fe-S] cluster scaffold protein carrying a [4Fe-4S]2+ cluster + 2 S-Adenosyl-L-methionine + 2 Reduced [2Fe-2S] ferredoxin + 8 H+ <=> Dihydrolipoylprotein + [Fe-S] cluster scaffold protein + 2 Hydrogen sulfide + 4 Fe2+ + 2 L-Methionine + 2 5'-Deoxyadenosine + 2 Oxidized [2Fe-2S] ferredoxin (R12424, EC 2.8.1.8). Catalysed by lipoyl synthase: BOH66_08760.

Serine biosynthesis, glycerate-3P => serine (module M00020, complete in this genome)
Step 1: 3-Phospho-D-glycerate <=> 3-Phosphonooxypyruvate. 3-Phospho-D-glycerate + NAD+ <=> 3-Phosphonooxypyruvate + NADH + H+ (R01513, EC 1.1.1.95). Catalysed by D-3-phosphoglycerate dehydrogenase / 2-oxoglutarate reductase: BOH66_08170, BOH66_14815.
Step 2: 3-Phosphonooxypyruvate <=> O-Phospho-L-serine. O-Phospho-L-serine + 2-Oxoglutarate <=> 3-Phosphonooxypyruvate + L-Glutamate (R04173, EC 2.6.1.52). Catalysed by phosphoserine aminotransferase: BOH66_05730.
Step 3: O-Phospho-L-serine <=> L-Serine. O-Phospho-L-serine + H2O <=> L-Serine + Orthophosphate (R00582, EC 3.1.3.3). Catalysed by phosphoserine phosphatase: BOH66_10560.

C10-C20 isoprenoid biosynthesis, bacteria (module M00364, complete in this genome)
Step 1: Dimethylallyl diphosphate + Isopentenyl diphosphate <=> Geranyl diphosphate. Dimethylallyl diphosphate + Isopentenyl diphosphate <=> Diphosphate + Geranyl diphosphate (R01658, EC 2.5.1.1). Catalysed by geranylgeranyl diphosphate synthase, type I: BOH66_11060; geranylgeranyl diphosphate synthase, type II: BOH66_07585.
Step 2: Geranyl diphosphate + Isopentenyl diphosphate <=> trans,trans-Farnesyl diphosphate. Geranyl diphosphate + Isopentenyl diphosphate <=> Diphosphate + trans,trans-Farnesyl diphosphate (R02003, EC 2.5.1.10). Catalysed by geranylgeranyl diphosphate synthase, type I: BOH66_11060; geranylgeranyl diphosphate synthase, type II: BOH66_07585.
Step 3: trans,trans-Farnesyl diphosphate + Isopentenyl diphosphate <=> Geranylgeranyl diphosphate. trans,trans-Farnesyl diphosphate + Isopentenyl diphosphate <=> Diphosphate + Geranylgeranyl diphosphate (R02061, EC 2.5.1.29). Catalysed by geranylgeranyl diphosphate synthase, type I: BOH66_11060; geranylgeranyl diphosphate synthase, type II: BOH66_07585.

Proline biosynthesis, glutamate => proline (module M00015, complete in this genome)
Step 1: L-Glutamate <=> L-Glutamyl 5-phosphate. ATP + L-Glutamate <=> ADP + L-Glutamyl 5-phosphate (R00239, EC 2.7.2.11). Catalysed by glutamate 5-kinase: BOH66_09300.
Step 2: L-Glutamyl 5-phosphate <=> L-Glutamate 5-semialdehyde. L-Glutamate 5-semialdehyde + Orthophosphate + NADP+ <=> L-Glutamyl 5-phosphate + NADPH + H+ (R03313, EC 1.2.1.41). Catalysed by glutamate-5-semialdehyde dehydrogenase: BOH66_09305.
Step 3: L-Glutamate 5-semialdehyde <=> (S)-1-Pyrroline-5-carboxylate. L-Glutamate 5-semialdehyde <=> (S)-1-Pyrroline-5-carboxylate + H2O (R03314). Non-enzymatic.
Step 4: (S)-1-Pyrroline-5-carboxylate <=> L-Proline. L-Proline + NADP+ <=> (S)-1-Pyrroline-5-carboxylate + NADPH + H+ (R01251, EC 1.5.1.2). Catalysed by pyrroline-5-carboxylate reductase: BOH66_03975.

GDP-Man biosynthesis, Fru-6P => GDP-Man (module M01000, complete in this genome)
Step 1: D-Fructose 6-phosphate <=> D-Mannose 6-phosphate. D-Mannose 6-phosphate <=> D-Fructose 6-phosphate (R00772, EC 5.3.1.8). Catalysed by mannose-6-phosphate isomerase: BOH66_02970, BOH66_12780, BOH66_14795.
Step 2: D-Mannose 6-phosphate <=> D-Mannose 1-phosphate (R01818, EC 5.4.2.8). Catalysed by phosphomannomutase: BOH66_13040.
Step 3: D-Mannose 1-phosphate <=> GDP-mannose. GTP + D-Mannose 1-phosphate <=> Diphosphate + GDP-mannose (R00885, EC 2.7.7.13). Catalysed by mannose-1-phosphate guanylyltransferase: BOH66_13145.

Cysteine biosynthesis, serine => cysteine (module M00021, complete in this genome)
Step 1: L-Serine <=> O-Acetyl-L-serine. L-Serine + Acetyl-CoA <=> O-Acetyl-L-serine + CoA (R00586, EC 2.3.1.30). Catalysed by serine O-acetyltransferase: BOH66_12330.
Step 2: O-Acetyl-L-serine + Hydrogen sulfide <=> L-Cysteine. O-Acetyl-L-serine + Hydrogen sulfide <=> L-Cysteine + Acetate (R00897, EC 2.5.1.47). Catalysed by cysteine synthase: BOH66_12320, BOH66_12325.

Phosphate acetyltransferase-acetate kinase pathway, acetyl-CoA => acetate (module M00579, complete in this genome)
Step 1: Acetyl-CoA <=> Acetyl phosphate. Acetyl-CoA + Orthophosphate <=> CoA + Acetyl phosphate (R00230, EC 2.3.1.8). Catalysed by phosphate acetyltransferase: BOH66_05000.
Step 2: Acetyl phosphate <=> Acetate. ATP + Acetate <=> ADP + Acetyl phosphate (R00315, EC 2.7.2.1). Catalysed by acetate kinase: BOH66_05005.

Glycogen degradation, glycogen => glucose-6P (module M00855, complete in this genome)
Step 1: Starch <=> D-Glucose 1-phosphate. Starch + Orthophosphate <=> Amylose + D-Glucose 1-phosphate (R02111, EC 2.4.1.1). Catalysed by glycogen phosphorylase: BOH66_11195; 4-alpha-glucanotransferase: BOH66_00095; glycogen debranching enzyme: BOH66_08955.
Step 2: D-Glucose 1-phosphate <=> D-Glucose 6-phosphate (R08639, EC 5.4.2.2). Catalysed by phosphoglucomutase: BOH66_02370.

Proline degradation, proline => glutamate (module M00970, complete in this genome)
Step 1: L-Proline <=> (S)-1-Pyrroline-5-carboxylate. L-Proline + Quinone <=> (S)-1-Pyrroline-5-carboxylate + Hydroquinone (R01253, EC 1.5.5.2). Catalysed by RHH-type transcriptional regulator, proline utilization regulon repressor / proline dehydrogenase / delta 1-pyrroline-5-carboxylate dehydrogenase: BOH66_02115.
Step 2: (S)-1-Pyrroline-5-carboxylate <=> L-Glutamate 5-semialdehyde. L-Glutamate 5-semialdehyde <=> (S)-1-Pyrroline-5-carboxylate + H2O (R03314). Non-enzymatic.
Step 3: L-Glutamate 5-semialdehyde <=> L-Glutamate. L-Glutamate 5-semialdehyde + NADP+ + H2O <=> L-Glutamate + NADPH + H+ (R13148, EC 1.2.1.88). Catalysed by RHH-type transcriptional regulator, proline utilization regulon repressor / proline dehydrogenase / delta 1-pyrroline-5-carboxylate dehydrogenase: BOH66_02115.

GDP-L-Fuc biosynthesis, GDP-Man => GDP-L-Fuc (module M01016, complete in this genome)
Step 1: GDP-mannose <=> GDP-4-dehydro-6-deoxy-D-mannose. GDP-mannose <=> GDP-4-dehydro-6-deoxy-D-mannose + H2O (R00888, EC 4.2.1.47). Catalysed by GDPmannose 4,6-dehydratase: BOH66_12865.
Step 2: GDP-4-dehydro-6-deoxy-D-mannose <=> GDP-L-fucose. GDP-L-fucose + NADP+ <=> GDP-4-dehydro-6-deoxy-D-mannose + NADPH + H+ (R05692, EC 1.1.1.271). Catalysed by GDP-L-fucose synthase: BOH66_12860.

beta-Oxidation (module M00087, partly present)
Step 1: Palmitoyl-CoA <=> trans-Hexadec-2-enoyl-CoA. Palmitoyl-CoA + FAD <=> trans-Hexadec-2-enoyl-CoA + FADH2 (R01279, EC 1.3.3.6, 1.3.8.7). Catalysed by acyl-CoA oxidase: BOH66_15485; acyl-CoA dehydrogenase: BOH66_15670.
Step 2: trans-Hexadec-2-enoyl-CoA <=> (S)-3-Hydroxyhexadecanoyl-CoA. (S)-3-Hydroxyhexadecanoyl-CoA <=> trans-Hexadec-2-enoyl-CoA + H2O (R04738, EC 4.2.1.17). Catalysed by enoyl-CoA hydratase: BOH66_02080.
Step 3: (S)-3-Hydroxyhexadecanoyl-CoA <=> 3-Oxopalmitoyl-CoA. Reaction R04737. No gene is listed for this step.
